Organism: Mus musculus
Category: Metabolite Pathway / Metabolic

Summary:
A triglyceride (TG, triacylglycerol, TAG, or triacylglyceride) is an ester derived from glycerol and three fatty acids. Triglycerides are the main constituents of body fat in humans and other animals, as well as vegetable fat. They are also present in the blood to enable the bidirectional transference of adipose fat and blood glucose from the liver, and are a major component of human skin oils. (Wikipedia) De novo biosynthesis of triglycerides is also known as the phosphatidic acid pathway, and it is mainly associated with the liver and adipose tissue. All membrane-localized enzymes are coloured dark green in the image. First, dihydroxyacetone phosphate (or glycerone phosphate) from glycolysis is used by the cytosolic enzyme glycerol-3-phosphate dehydrogenase [NAD(+)] to synthesize sn-glycerol 3-phosphate. Second, the mitochondrial outer membrane enzyme glycerol-3-phosphate acyltransferase esterifies an acyl-group to the sn-1 position of sn-glycerol 3-phosphate to form 1-acyl-sn-glycerol 3-phosphate (lysophosphatidic acid or LPA). The next three steps are localized to the endoplasmic reticulum membrane. The enzyme 1-acyl-sn-glycerol-3-phosphate acyltransferase converts LPA into phosphatidic acid (1,2-diacyl-sn-glycerol 3-phosphate) by esterifying an acyl-group to the sn-2 position of the glycerol backbone. Next, magnesium-dependent phosphatidate phosphatase catalyzes the conversion of phosphatidic acid into diacylglycerol. Last, the enzyme diacylglycerol O-acyltransferase synthesizes triacylglycerol from diacylglycerol and a fatty acyl-CoA.

Reactions among these elements:
1. Dihydroxyacetone phosphate + NADH => Glycerol 3-phosphate + NAD; enzyme: Glycerol-3-phosphate dehydrogenase [NAD(+)], cytoplasmic (Gpd1)
2. Isoheneicosanoyl-CoA + Glycerol 3-phosphate => Coenzyme A + LysoPA(i-21:0/0:0); enzyme: Glycerol-3-phosphate acyltransferase (Gpam)
3. LysoPA(i-21:0/0:0) + Tetradecanoyl-CoA  => Coenzyme A + PA(i-21:0/14:0); enzyme: 1-Acyl-sn-glycerol-3-phosphate acyltransferase (Agpat2)
4. PA(i-21:0/14:0) + Water => DG(i-21:0/14:0/0:0) + Phosphate; enzyme: Phosphatidate phosphatase (Lpin1)
5. DG(i-21:0/14:0/0:0) + Anteisopentacosanoyl-CoA => TG(i-21:0/14:0/a-25:0) + Coenzyme A; enzyme: Diacylglycerol O-acyltransferase

Proteins:
Glycerol-3-phosphate dehydrogenase [NAD(+)], cytoplasmic (Gpd1, P13707)

Metabolites:
Anteisopentacosanoyl-CoA; Coenzyme A; DG(i-21:0/14:0/0:0); Dihydroxyacetone phosphate; Glycerol 3-phosphate; Hydrogen Ion; Isoheneicosanoyl-CoA; LysoPA(i-21:0/0:0); NAD; NADH; PA(i-21:0/14:0); Phosphate; Tetradecanoyl-CoA ; TG(i-21:0/14:0/a-25:0); Water

References:
PMID 3027100, PMID 3755721, PMID 3015943, PMID 1721057, PMID 16682971, PMID 16141072, PMID 9299423, PMID 14656967, PMID 15367102, PMID 11792863, PMID 11138012, PMID 9789033

Pathway: De Novo Triacylglycerol Biosynthesis TG(i-21:0/14:0/a-25:0) (SMP0148145)